Organism: Escherichia coli K-12 MG1655
Source: ECMDB

Reactions of these enzymes among the pathway's metabolites:
1. Dihydroxyacetone phosphate + Hydrogen Ion + NADPH => NADP + Glycerol 3-phosphate; enzyme: Glycerol-3-phosphate dehydrogenase [NAD(P)+] (gpsA)
2. DG(19:1(9Z)/18:1(9Z)/0:0) + Hydrogen Ion + Cytidine triphosphate => Pyrophosphate + CDP-DG(19:1(9Z)/18:1(9Z)); enzyme: Phosphatidate cytidylyltransferase (cdsA)
3. CDP-DG(19:1(9Z)/18:1(9Z)) + Glycerol 3-phosphate => Hydrogen Ion + Cytidine monophosphate + PGP(18:1(9Z)/18:1(9Z)); enzyme: CDP-diacylglycerol--glycerol-3-phosphate 3-phosphatidyltransferase (pgsA)
4. CDP-DG(19:1(9Z)/18:1(9Z)) + Glycerol 3-phosphate => PGP(16:0/16:0) + Cytidine monophosphate + Hydrogen Ion; enzyme: CDP-diacylglycerol--glycerol-3-phosphate 3-phosphatidyltransferase (pgsA)
5. PGP(16:0/16:0) + Water => PG(15:0/16:1) + Phosphate; enzyme: Phosphatidylglycerophosphatase A (pgpA), Phosphatidylglycerophosphatase B (pgpB)
6. Hydrogen Ion + PS(18:1(9Z)/16:0) => Carbon dioxide + PE(18:1(9Z)/15:0); enzyme: Phosphatidylserine decarboxylase proenzyme (psd)

Proteins:
1-acyl-sn-glycerol-3-phosphate acyltransferase (plsC, b3018, P26647); Acyl carrier protein (acpP, b1094, P0A6A8); CDP-diacylglycerol--glycerol-3-phosphate 3-phosphatidyltransferase (pgsA, b1912, P0ABF8); CDP-diacylglycerol--serine O-phosphatidyltransferase (pssA, b2585, P23830); Cardiolipin synthase C (clsC, b1046, P75919); Glycerol-3-phosphate acyltransferase (plsB, b4041, P0A7A7); Glycerol-3-phosphate dehydrogenase [NAD(P)+] (gpsA, b3608, P0A6S7); Phosphatidate cytidylyltransferase (cdsA, b0175, P0ABG1); Phosphatidylglycerophosphatase A (pgpA, b0418, P18200); Phosphatidylglycerophosphatase B (pgpB, b1278, P0A924); Phosphatidylserine decarboxylase proenzyme (psd, b4160, P0A8K1)

Metabolites:
CDP-DG(19:1(9Z)/18:1(9Z)); CL(15:0cyclo/15:0cyclo/14:0/18:1(9Z)); Carbon dioxide; Coenzyme A; Cytidine monophosphate; Cytidine triphosphate; DG(19:1(9Z)/18:1(9Z)/0:0); Dihydroxyacetone phosphate; Ethanolamine; Glycerol 3-phosphate; Hydrogen ion; L-Serine; LPA(18:1(9Z)/0:0); NADP; NADPH; Octadecenoyl-CoA (N-C18:1CoA); PE(18:1(9Z)/15:0); PG(15:0/16:1); PGP(16:0/16:0); PGP(18:1(9Z)/18:1(9Z)); PS(18:1(9Z)/16:0); PS(19:iso/18:1(9Z)); Phosphate; Pyrophosphate; Stearoyl-CoA; Water

Pathway: phospholipid biosynthesis CL(15:0cyclo/15:0cyclo/14:0/18:1(9Z)) (PW001061)